A KEGG organism pathway
Organism: Orcinus orca (killer whale) (Eukaryotes > Animals > Mammals > Artiodactyla)
Genes are placed on KEGG's reference pathway by orthology. The organism may not use every step.

[Reaction sequence 1]
Step 1: Oxaloacetate + Acetyl-CoA => Citrate. Citrate + CoA <=> Acetyl-CoA + H2O + Oxaloacetate (R00351, EC 2.3.3.1). Catalysed by citrate synthase: CS (101283096).
Step 2: Citrate => Isocitrate. Citrate <=> cis-Aconitate + H2O (R01325, EC 4.2.1.3). Catalysed by aconitate hydratase: ACO1 (101282163), ACO2 (101290077). Then: Isocitrate <=> cis-Aconitate + H2O (R01900, EC 4.2.1.3). Catalysed by aconitate hydratase: ACO1, ACO2. Alternatively: Citrate <=> Isocitrate (R01324, EC 4.2.1.3). Catalysed by aconitate hydratase: ACO1, ACO2.
Step 3: Isocitrate => 2-Oxoglutarate. Isocitrate + NADP+ <=> Oxalosuccinate + NADPH + H+ (R01899, EC 1.1.1.42). Catalysed by isocitrate dehydrogenase: IDH1 (101283790), IDH2 (101290156). Then: Oxalosuccinate <=> 2-Oxoglutarate + CO2 (R00268, EC 1.1.1.42). Catalysed by isocitrate dehydrogenase: IDH1, IDH2. Alternatively: Isocitrate + NADP+ <=> 2-Oxoglutarate + CO2 + NADPH + H+ (R00267, EC 1.1.1.42). Catalysed by isocitrate dehydrogenase: IDH1, IDH2. Alternatively: Isocitrate + NAD+ <=> 2-Oxoglutarate + CO2 + NADH + H+ (R00709, EC 1.1.1.41). Catalysed by isocitrate dehydrogenase (NAD+): IDH3B (101273087), IDH3G (101277332), IDH3A (101278784).

[Further reactions]
  3-Methyl-2-oxobutanoic acid <=> L-Valine. L-Valine + 2-Oxoglutarate <=> 3-Methyl-2-oxobutanoic acid + L-Glutamate (R01214, EC 2.6.1.42). Catalysed by branched-chain amino acid aminotransferase: BCAT1 (101282817), BCAT2 (101286883).
  (S)-3-Methyl-2-oxopentanoic acid <=> L-Isoleucine. L-Isoleucine + 2-Oxoglutarate <=> (S)-3-Methyl-2-oxopentanoic acid + L-Glutamate (R02199, EC 2.6.1.42). Catalysed by branched-chain amino acid aminotransferase: BCAT1, BCAT2.
  L-Glutamate => N-Acetyl-L-glutamate. Acetyl-CoA + L-Glutamate <=> CoA + N-Acetyl-L-glutamate (R00259, EC 2.3.1.1). Catalysed by N-acetylglutamate synthase: NAGS (101281958).
  N-Acetylornithine => L-Ornithine. N-Acetylornithine + H2O <=> Acetate + L-Ornithine (R00669, EC 3.5.1.14). Catalysed by aminoacylase: ACY1 (101286870).
  2-Oxoglutarate <=> L-Glutamate. L-Alanine + 2-Oxoglutarate <=> Pyruvate + L-Glutamate (R00258, EC 2.6.1.2). Catalysed by alanine transaminase: GPT (101275979), GPT2 (101287779).
  Links 2-Oxoglutarate + L-Phenylalanine and L-Glutamate + Phenylpyruvate. L-Phenylalanine + 2-Oxoglutarate <=> Phenylpyruvate + L-Glutamate (R00694, EC 2.6.1.1). Catalysed by aspartate aminotransferase, cytoplasmic: GOT1L1 (101276910), GOT1 (101277576); aspartate aminotransferase, mitochondrial: GOT2 (101287780).
  Links 2-Oxoglutarate + L-Tyrosine and L-Glutamate + 3-(4-Hydroxyphenyl)pyruvate. L-Tyrosine + 2-Oxoglutarate <=> 3-(4-Hydroxyphenyl)pyruvate + L-Glutamate (R00734, EC 2.6.1.1). Catalysed by aspartate aminotransferase, cytoplasmic: GOT1L1, GOT1; aspartate aminotransferase, mitochondrial: GOT2.
  2-Oxoglutarate => Succinyl-CoA. 2-Oxoglutarate + CoA + NAD+ <=> Succinyl-CoA + CO2 + NADH + H+ (R08549, EC 1.2.1.105). Catalysed by 2-oxoglutarate dehydrogenase E1 component: OGDH (101269185), OGDHL (101288463); dihydrolipoyl dehydrogenase: DLD (101279093); 2-oxoglutarate dehydrogenase E2 component (dihydrolipoamide succinyltransferase): DLST (101283861).
  2-Oxoadipate => Glutaryl-CoA. 2-Oxoadipate + CoA + NAD+ <=> Glutaryl-CoA + CO2 + NADH + H+ (R01933, EC 1.2.1.-). Catalysed by dihydrolipoyl dehydrogenase: DLD; 2-oxoglutarate dehydrogenase E2 component (dihydrolipoamide succinyltransferase): DLST; 2-oxoadipate dehydrogenase E1 component: DHTKD1 (101270888).
  2-Oxoadipate <=> L-2-Aminoadipate. L-2-Aminoadipate + 2-Oxoglutarate <=> 2-Oxoadipate + L-Glutamate (R01939, EC 2.6.1.39). Catalysed by kynurenine/2-aminoadipate aminotransferase: 101279076, 101279329.
  Pyruvate => Acetyl-CoA. Pyruvate + CoA + NAD+ <=> Acetyl-CoA + CO2 + NADH + H+ (R00209, EC 1.2.1.104). Catalysed by pyruvate dehydrogenase E1 component subunit alpha: PDHA1 (101271664), PDHA2 (101288495); pyruvate dehydrogenase E1 component subunit beta: PDHB (101287798); dihydrolipoyl dehydrogenase: DLD; pyruvate dehydrogenase E2 component (dihydrolipoyllysine-residue acetyltransferase): DLAT (101273381).
  3-Methyl-2-oxobutanoic acid => 2-Methylpropanoyl-CoA. 3-Methyl-2-oxobutanoic acid + CoA + NAD+ <=> 2-Methylpropanoyl-CoA + CO2 + NADH + H+ (R01210, EC 1.2.1.25). Catalysed by 2-oxoisovalerate dehydrogenase E1 component subunit alpha: BCKDHA (101285178); 2-oxoisovalerate dehydrogenase E1 component subunit beta: BCKDHB (101282899); dihydrolipoyl dehydrogenase: DLD; 2-oxoisovalerate dehydrogenase E2 component (dihydrolipoyl transacylase): DBT (101283449).
  2-Oxobutanoate <=> (S)-2-Aminobutanoate. (S)-2-Aminobutanoate + 2-Oxoglutarate <=> 2-Oxobutanoate + L-Glutamate (R10991, EC 2.6.1.42). Catalysed by branched-chain amino acid aminotransferase: BCAT1, BCAT2.
  2-Oxobutanoate <=> (S)-2-Aminobutanoate. L-Alanine + 2-Oxobutanoate <=> Pyruvate + (S)-2-Aminobutanoate (R10992, EC 2.6.1.44). Catalysed by alanine-glyoxylate transaminase / (R)-3-amino-2-methylpropionate-pyruvate transaminase: AGXT2 (101275910).
  (S)-3-Methyl-2-oxopentanoic acid => (S)-2-Methylbutanoyl-CoA. (S)-3-Methyl-2-oxopentanoic acid + CoA + NAD+ <=> (S)-2-Methylbutanoyl-CoA + CO2 + NADH + H+ (R03171, EC 1.2.1.25). Catalysed by 2-oxoisovalerate dehydrogenase E1 component subunit alpha: BCKDHA; 2-oxoisovalerate dehydrogenase E1 component subunit beta: BCKDHB; dihydrolipoyl dehydrogenase: DLD; 2-oxoisovalerate dehydrogenase E2 component (dihydrolipoyl transacylase): DBT.
  Oxaloacetate <=> L-Aspartate. L-Aspartate + 2-Oxoglutarate <=> Oxaloacetate + L-Glutamate (R00355, EC 2.6.1.1). Catalysed by aspartate aminotransferase, cytoplasmic: GOT1L1, GOT1; aspartate aminotransferase, mitochondrial: GOT2.
  4-Methyl-2-oxopentanoate <=> L-Leucine. L-Leucine + 2-Oxoglutarate <=> 4-Methyl-2-oxopentanoate + L-Glutamate (R01090, EC 2.6.1.42). Catalysed by branched-chain amino acid aminotransferase: BCAT1, BCAT2.
  4-Methyl-2-oxopentanoate => 3-Methylbutanoyl-CoA. 4-Methyl-2-oxopentanoate + CoA + NAD+ <=> 3-Methylbutanoyl-CoA + CO2 + NADH + H+ (R01651, EC 1.2.1.25). Catalysed by 2-oxoisovalerate dehydrogenase E1 component subunit alpha: BCKDHA; 2-oxoisovalerate dehydrogenase E1 component subunit beta: BCKDHB; dihydrolipoyl dehydrogenase: DLD; 2-oxoisovalerate dehydrogenase E2 component (dihydrolipoyl transacylase): DBT.
  L-Alanine <=> Pyruvate. L-Alanine + Glyoxylate <=> Pyruvate + Glycine (R00369, EC 2.6.1.44). Catalysed by alanine-glyoxylate transaminase / (R)-3-amino-2-methylpropionate-pyruvate transaminase: AGXT2; alanine-glyoxylate transaminase / serine-glyoxylate transaminase / serine-pyruvate transaminase: AGXT (101288519).
  Links 2-Oxo-5-methylthiopentanoic acid and Homomethionine. 2-Oxo-5-methylthiopentanoic acid + L-Amino acid <=> Homomethionine + 2-Oxo acid (R08622, EC 2.6.1.-). Catalysed by branched-chain amino acid aminotransferase: BCAT1, BCAT2.
  Links 2-Oxo-6-methylthiohexanoic acid and Dihomomethionine. 2-Oxo-6-methylthiohexanoic acid + L-Amino acid <=> Dihomomethionine + 2-Oxo acid (R08626, EC 2.6.1.-). Catalysed by branched-chain amino acid aminotransferase: BCAT1, BCAT2.

The pathway described above: 2-Oxocarboxylic acid metabolism - Orcinus orca (killer whale)
KEGG pathway oor01210
Class: Pathway map

2-Oxocarboxylic acids, also called 2-oxo acids and alpha-keto acids, are the most elementary set of metabolites that includes pyruvate (2-oxopropanoate), 2-oxobutanoate, oxaloacetate (2-oxosuccinate) and 2-oxoglutarate. This diagram illustrates the architecture of chain extension and modification reaction modules for 2-oxocarboxylic acids. The chain extension module RM001 is a tricarboxylic pathway where acetyl-CoA derived carbon is used to extend the chain length by one. The chain modification modules RM002 (including RM032) and RM033, together with a reductive amination step (RC00006 or RC00036), generate basic and branched-chain amino acids, respectively. The modification module RM030 is used in the biosynthesis of glucosinolates, a class of plant secondary metabolites, for conversion to oxime followed by addition of thio-glucose moiety. Furthermore, the chain extension from 2-oxoadipate to 2-oxosuberate is followed by coenzyme B biosynthesis in methonogenic archaea.

[Modules complete in this genome]
  Lysine degradation, lysine => saccharopine => acetoacetyl-CoA (M00032)
  Citrate cycle, first carbon oxidation, oxaloacetate => 2-oxoglutarate (M00010)
  Citrate cycle, second carbon oxidation, 2-oxoglutarate => oxaloacetate (M00011)
  Pyruvate oxidation, pyruvate => acetyl-CoA (M00307)

[Related pathways]
  Citrate cycle (TCA cycle); Arginine biosynthesis; Alanine, aspartate and glutamate metabolism; Glycine, serine and threonine metabolism; Cysteine and methionine metabolism; Valine, leucine and isoleucine biosynthesis; Lysine degradation; Pyruvate metabolism; Propanoate metabolism
